Cofactor and Prosthetic Group Biosynthesis in an organism or community that the file does not name
Subsystem of SRR9220104.asm1 (Gibbons-Lab/2021_microbiome_course_data), a genome-scale metabolic model of an organism or community that the file does not name. It holds 166 reactions and 187 genes.
The model file names no subsystems; reactions are grouped by the subsystem or pathway that their identifiers have in BiGG, VMH, KEGG or MetaCyc, so a group may be only a fragment of its pathway.

reaction | equation | compartment | EC | gene rule | PMID
P-aminobenzoyl-glutamate hydrolase | 4-aminobenzoyl-glutamate + H2O ⇌ 4-Aminobenzoate + L-Glutamate | cytosol | - | k141_440_84 and k141_440_85 | -
Dihydropteroate synthase | 4-Aminobenzoate + 6-hydroxymethyl-dihydropterin pyrophosphate → Dihydropteroate + Diphosphate | cytosol | 2.5.1.15 | k141_605_286 | -
Dihydrofolate synthase | ATP + Dihydropteroate + L-Glutamate → ADP + 7,8-Dihydrofolate + H+ + Phosphate | cytosol | 6.3.2.12, 6.3.2.17 | k141_441_472 | -
Dihydrofolate reductase | 7,8-Dihydrofolate + H+ + NADPH ⇌ NADP+ + 5,6,7,8-Tetrahydrofolate | cytosol | 1.5.1.3 | k141_251_200 or k141_31_103 or k141_510_159 or k141_536_83 or k141_605_286 | -
Gamma-glutamylcysteine synthetase | ATP + L-Cysteine + L-Glutamate → ADP + Gamma-L-Glutamyl-L-cysteine + H+ + Phosphate | cytosol | 6.3.2.2 | k141_656_134 | -
Glutathione synthetase | ATP + Gamma-L-Glutamyl-L-cysteine + Glycine → ADP + Reduced glutathione + H+ + Phosphate | cytosol | 6.3.2.3 | k141_605_51 | -
Formaldehyde glutathione ligase (spontaneous) | Formaldehyde + Reduced glutathione ⇌ Hydroxymethylglutathione | cytosol | 4.4.1.22 | none (spontaneous) | -
Formaldehyde dehydrogenase | Hydroxymethylglutathione + NAD+ ⇌ S-Formylglutathione + H+ + NADH | cytosol | 1.1.1.284 | k141_107_133 | -
S-Formylglutathione hydralase | S-Formylglutathione + H2O → Formate + Reduced glutathione + H+ | cytosol | 3.1.2.12 | k141_107_134 or k141_441_319 | -
Glutathione oxidoreductase | Oxidized glutathione + H+ + NADPH ⇌ 2 Reduced glutathione + NADP+ | cytosol | 1.8.1.7 | k141_335_22 or k141_374_57 or k141_757_7 or (k141_31_53 and k141_335_22) | -
Glutamyl-tRNA synthetase | ATP + L-Glutamate + TRNA (Glu) → AMP + L-Glutamyl-tRNA(Glu) + Diphosphate | cytosol | 6.1.1.17, 6.1.1.24 | k141_441_539 or k141_521_137 | -
Glutamyl-tRNA reductase | L-Glutamyl-tRNA(Glu) + H+ + NADPH → L-Glutamate 1-semialdehyde + NADP+ + TRNA (Glu) | cytosol | 1.2.1.70 | k141_441_7 | -
Glutamate-1-semialdehyde aminotransferase | L-Glutamate 1-semialdehyde ⇌ 5-Amino-4-oxopentanoate | cytosol | 5.4.3.8 | k141_251_301 | -
Porphobilinogen synthase | 2 5-Amino-4-oxopentanoate → 2 H2O + H+ + Porphobilinogen | cytosol | 4.2.1.24 | k141_107_124 | -
Hydroxymethylbilane synthase | H2O + 4 Porphobilinogen → Hydroxymethylbilane + 4 Ammonium | cytosol | 2.5.1.61, 4.3.1.8 | k141_464_47 | -
Uroporphyrinogen-III synthase | Hydroxymethylbilane → H2O + Uroporphyrinogen III | cytosol | 4.2.1.75 | k141_335_154 or k141_464_48 | -
Uroporphyrinogen methyltransferase | 2 S-Adenosyl-L-methionine + Uroporphyrinogen III → 2 S-Adenosyl-L-homocysteine + Dihydrosirohydrochlorin + H+ | cytosol | 2.1.1.107 | k141_335_154 or k141_464_49 | -
Sirohydrochlorin dehydrogenase (NAD) | Dihydrosirohydrochlorin + NAD+ → H+ + NADH + Sirohydrochlorin | cytosol | 1.3.1.76 | k141_335_154 | -
Sirohydrochlorin ferrochelatase | Fe2+ + Sirohydrochlorin → 3 H+ + Siroheme | cytosol | 4.99.1.4 | k141_335_154 | -
Uroporphyrinogen decarboxylase (uroporphyrinogen III) | 4 H+ + Uroporphyrinogen III → 4 CO2 + Coproporphyrinogen III | cytosol | 4.1.1.37 | k141_324_18 | -
Coproporphyrinogen oxidase (O2 required) | Coproporphyrinogen III + 2 H+ + O2 → 2 CO2 + 2 H2O + Protoporphyrinogen IX | cytosol | 1.3.3.3 | k141_510_149 or k141_605_59 or (k141_605_59 and k141_710_12) | -
Protoporphyrinogen oxidase (aerobic) | 1.5 O2 + Protoporphyrinogen IX → 3 H2O + Protoporphyrin | cytosol | 1.3.3.4 | k141_441_5 or k141_464_1 | -
Ferrochelatase | Fe2+ + Protoporphyrin → 2 H+ + Protoheme | cytosol | 4.99.1.1 | k141_107_23 or k141_441_164 or k141_510_154 | -
Heme O synthase | Farnesyl diphosphate + H2O + Protoheme → Heme O C49H56FeN4O5 + Diphosphate | cytosol | 2.5.1.- | k141_107_69 | -
Protoporphyrinogen oxidase (anaerobic) | 3 Fumarate + Protoporphyrinogen IX → Protoporphyrin + 3 Succinate | cytosol | 1.3.3.4 | k141_464_1 | -
Oxygen Independent coproporphyrinogen-III oxidase | 2 S-Adenosyl-L-methionine + Coproporphyrinogen III → 2 CO2 + 2 5'-Deoxyadenosine + 2 L-Methionine + Protoporphyrinogen IX | cytosol | 1.3.98.3, 1.3.99.22 | k141_605_59 or k141_710_12 | -
5'-deoxyadenosine nuclosidase | 5'-Deoxyadenosine + H2O → 5'-deoxyribose + Adenine | cytosol | - | k141_251_306 | -
GSEALD | L-Glutamate 1-semialdehyde + H2O + NADP+ → L-Glutamate + 2 H+ + NADPH | cytosol | - | - | -
O-Phospho-4-hydroxy-L-threonine:2-oxoglutarate aminotransferase | L-Glutamate + 2-Oxo-3-hydroxy-4-phosphobutanoate ⇌ 2-Oxoglutarate + O-Phospho-4-hydroxy-L-threonine | cytosol | 2.6.1.52 | k141_441_273 | -
2-oxoglutarate decarboxylase | 2-Oxoglutarate + H+ + Thiamine diphosphate → CO2 + Succinate semialdehyde-thiamin diphosphate anion | cytosol | 4.1.1.71 | k141_441_425 | -
2-succinyl-6-hydroxy-2,4-cyclohexadiene 1-carboxylate synthase | Isochorismate + Succinate semialdehyde-thiamin diphosphate anion → 2-Succinyl-6-hydroxy-2,4-cyclohexadiene-1-carboxylate + Pyruvate + Thiamine diphosphate | cytosol | - | k141_441_425 | -
O-succinylbenzoate-CoA synthase | 2-Succinyl-6-hydroxy-2,4-cyclohexadiene-1-carboxylate → H2O + O-Succinylbenzoate | cytosol | 4.2.1.113 | k141_441_422 | -
O-succinylbenzoate-CoA ligase | ATP + CoA + O-Succinylbenzoate → AMP + Diphosphate + O-Succinylbenzoyl-CoA | cytosol | 6.2.1.26 | k141_251_189 or k141_441_421 | -
1,4-dihydroxy-2-napthoyl-CoA synthase | H+ + O-Succinylbenzoyl-CoA → 1,4-dihydroxy-2-napthoyl-CoA + H2O | cytosol | - | k141_441_423 | -
1,4-dihydroxy-2-napthoyl-CoA thioesterase | 1,4-dihydroxy-2-napthoyl-CoA + H2O → CoA + 1,4-Dihydroxy-2-naphthoate + H+ | cytosol | - | k141_31_22 or k141_469_33 | -
1,4-dihydroxy-2-naphthoate octaprenyltransferase | 1,4-Dihydroxy-2-naphthoate + All-trans-Octaprenyl diphosphate → 2-Demethylmenaquinone 8 + CO2 + H+ + Diphosphate | cytosol | - | k141_751_262 | -
S-adenosylmethione:2-demethylmenaquinone methyltransferase | 2-Demethylmenaquinone 8 + S-Adenosyl-L-methionine → S-Adenosyl-L-homocysteine + H+ + Menaquinone 8 | cytosol | - | k141_464_16 | -
L-aspartate oxidase | L-Aspartate + Menaquinone 8 → H+ + Iminoaspartate + Menaquinol 8 | cytosol | - | k141_510_14 | -
Quinolinate synthase | Dihydroxyacetone phosphate + Iminoaspartate → 2 H2O + Phosphate + Quinolinate | cytosol | 2.5.1.72 | k141_442_625 | -
Nicotinate-nucleotide diphosphorylase (carboxylating) | 2 H+ + 5-Phospho-alpha-D-ribose 1-diphosphate + Quinolinate → CO2 + Nicotinate D-ribonucleotide + Diphosphate | cytosol | 2.4.2.19 | k141_251_256 | -
1,4-dihydroxy-2-naphthoate octaprenyltransferase | 1,4-Dihydroxy-2-naphthoate + H+ + All-trans-Octaprenyl diphosphate → 2-Demethylmenaquinol 8 + CO2 + Diphosphate | cytosol | 2.5.1.74 | k141_441_468 or k141_710_80 | -
S-adenosylmethione:2-demthylmenaquinole methyltransferase (menaquinone 8) | 2-Demethylmenaquinol 8 + S-Adenosyl-L-methionine → S-Adenosyl-L-homocysteine + H+ + Menaquinol 8 | cytosol | 2.1.1.163 | k141_464_16 | -
Naphthoate synthase | O-Succinylbenzoyl-CoA → CoA + 1,4-Dihydroxy-2-naphthoate | cytosol | 4.1.3.36 | k141_440_58 or k141_441_423 | -
1-deoxy-D-xylulose 5-phosphate synthase | Glyceraldehyde 3-phosphate + H+ + Pyruvate → CO2 + 1-deoxy-D-xylulose 5-phosphate | cytosol | 2.2.1.7 | k141_107_77 | -
1-deoxy-D-xylulose reductoisomerase | 1-deoxy-D-xylulose 5-phosphate + H+ + NADPH → 2-C-methyl-D-erythritol 4-phosphate + NADP+ | cytosol | 1.1.1.267 | k141_251_318 | -
2-C-methyl-D-erythritol 4-phosphate cytidylyltransferase | 2-C-methyl-D-erythritol 4-phosphate + CTP + H+ → 4-(cytidine 5'-diphospho)-2-C-methyl-D-erythritol + Diphosphate | cytosol | 2.7.7.60 | k141_656_77 or k141_656_78 | -
4-(cytidine 5'-diphospho)-2-C-methyl-D-erythritol kinase | 4-(cytidine 5'-diphospho)-2-C-methyl-D-erythritol + ATP → 2-phospho-4-(cytidine 5'-diphospho)-2-C-methyl-D-erythritol + ADP + H+ | cytosol | 2.7.1.148 | k141_441_9 | -
2-C-methyl-D-erythritol 2,4-cyclodiphosphate synthase | 2-phospho-4-(cytidine 5'-diphospho)-2-C-methyl-D-erythritol → 2-C-methyl-D-erythritol 2,4-cyclodiphosphate + CMP | cytosol | 4.6.1.12 | k141_656_78 | -
2C-methyl-D-erythritol 2,4 cyclodiphosphate dehydratase | 2-C-methyl-D-erythritol 2,4-cyclodiphosphate + NADH → 1-hydroxy-2-methyl-2-(E)-butenyl 4-diphosphate + H2O + NAD+ | cytosol | - | k141_510_73 | -
1-hydroxy-2-methyl-2-(E)-butenyl 4-diphosphate reductase (dmpp) | 1-hydroxy-2-methyl-2-(E)-butenyl 4-diphosphate + H+ + NADH → Dimethylallyl diphosphate + H2O + NAD+ | cytosol | 1.17.1.2 | k141_251_180 or k141_441_269 | -
Dimethylallyltranstransferase | Dimethylallyl diphosphate + Isopentenyl diphosphate → Geranyl diphosphate + Diphosphate | cytosol | 2.5.1.1 | k141_107_76 or k141_605_296 | -
Geranyltranstransferase | Geranyl diphosphate + Isopentenyl diphosphate → Farnesyl diphosphate + Diphosphate | cytosol | 2.5.1.10 | k141_107_76 or k141_251_319 or k141_605_296 | -
Octaprenyl pyrophosphate synthase | Farnesyl diphosphate + 5 Isopentenyl diphosphate → All-trans-Octaprenyl diphosphate + 5 Diphosphate | cytosol | 2.5.1.90 | k141_605_296 | -
Hydroxybenzoate octaprenyltransferase | 4-Hydroxybenzoate + All-trans-Octaprenyl diphosphate → 3-Octaprenyl-4-hydroxybenzoate + Diphosphate | cytosol | 2.5.1.39 | k141_751_262 | -
Octaprenyl-hydroxybenzoate decarboxylase | 3-Octaprenyl-4-hydroxybenzoate + H+ → 2-Octaprenylphenol + CO2 | cytosol | 4.1.1.98 | k141_441_468 or k141_464_8 or (k141_441_468 and k141_464_8) | -
2-Octaprenylphenol hydroxylase | 2-Octaprenylphenol + 0.5 O2 → 2-Octaprenyl-6-hydroxyphenol | cytosol | - | k141_464_14 | -
2-Octaprenylphenol hydroxylase (NADPH) | 2-Octaprenylphenol + H+ + NADPH + O2 → 2-Octaprenyl-6-hydroxyphenol + H2O + NADP+ | cytosol | - | k141_605_8 | -
Undecaprenyl diphosphate synthase | Farnesyl diphosphate + 8 Isopentenyl diphosphate + H+ → 8 Diphosphate + Undecaprenyl diphosphate | cytosol | 2.5.1.31 | k141_251_319 or (k141_251_319 and k141_605_296) | -
Isopentenyl-diphosphate D-isomerase | Isopentenyl diphosphate ⇌ Dimethylallyl diphosphate | cytosol | 5.3.3.2 | k141_374_52 or k141_536_10 | -
1-hydroxy-2-methyl-2-(E)-butenyl 4-diphosphate reductase (ipdp) | 1-hydroxy-2-methyl-2-(E)-butenyl 4-diphosphate + H+ + NADH → H2O + Isopentenyl diphosphate + NAD+ | cytosol | 1.17.1.2 | k141_251_180 or k141_441_269 | -
Pyridoxine 5'-phosphate synthase | 1-deoxy-D-xylulose 5-phosphate + NAD+ + O-Phospho-4-hydroxy-L-threonine → CO2 + 2 H2O + H+ + NADH + Pyridoxine 5'-phosphate + Phosphate | cytosol | - | k141_251_204 or (k141_251_204 and k141_510_24) | -
Pyridoxine 5'-phosphate oxidase | O2 + Pyridoxine 5'-phosphate → Hydrogen peroxide + Pyridoxal 5'-phosphate | cytosol | 1.4.3.5 | k141_31_69 | -
D-alanine transaminase | D-Alanine + Pyridoxal 5'-phosphate → Pyridoxamine 5'-phosphate + Pyruvate | cytosol | - | k141_442_461 or k141_510_37 or (k141_442_461 and k141_510_37) | -
Pyridoxamine 5'-phosphate oxidase | H2O + O2 + Pyridoxamine 5'-phosphate → Hydrogen peroxide + Ammonium + Pyridoxal 5'-phosphate | cytosol | 1.4.3.5 | k141_31_69 | -
Alanine transaminase | L-Alanine + Pyridoxal 5'-phosphate → Pyridoxamine 5'-phosphate + Pyruvate | cytosol | - | k141_442_461 or k141_510_37 or (k141_442_461 and k141_510_37) | -
Pyridoxal 5-phosphate phosphatase | H2O + Pyridoxal 5'-phosphate → Phosphate + Pyridoxal | cytosol | 3.1.3.74 | k141_107_51 or k141_442_609 or k141_464_23 or k141_521_131 | -
Pyridoxal kinase | ATP + Pyridoxal → ADP + H+ + Pyridoxal 5'-phosphate | cytosol | 2.7.1.35 | k141_31_71 or k141_510_166 | -
Pyridoxine 5-phosphate phosphatase | H2O + Pyridoxine 5'-phosphate → Phosphate + Pyridoxine | cytosol | 3.1.3.74 | k141_442_609 | -
Pyridoxine kinase | ATP + Pyridoxine → ADP + H+ + Pyridoxine 5'-phosphate | cytosol | 2.7.1.35 | k141_31_71 or k141_510_166 | -
Thiazole phosphate synthesis | ATP + L-Cysteine + 1-deoxy-D-xylulose 5-phosphate + L-Tyrosine → 4-Hydroxy-benzyl alcohol + 4-Methyl-5-(2-phosphoethyl)-thiazole + L-Alanine + AMP + CO2 + H2O + H+ + Diphosphate | cytosol | - | k141_107_80 or k141_31_28 or k141_324_11 or k141_442_546 or k141_510_58 or (k141_107_74 and k141_324_13) or (k141_31_28 and k141_442_546) or (k141_442_546 and k141_510_58) or (k141_107_74 and k141_324_11 and k141_510_58) or (k141_107_73 and k141_107_74 and k141_324_10 and k141_324_11 and k141_324_13) or (k141_107_74 and k141_324_10 and k141_324_11 and k141_324_13 and k141_510_58) or (k141_107_74 and k141_324_10 and k141_324_11 and k141_324_12 and k141_324_13 and k141_510_58) | -
Thiamine-phosphate diphosphorylase | 2-Methyl-4-amino-5-hydroxymethylpyrimidine diphosphate + 4-Methyl-5-(2-phosphoethyl)-thiazole + H+ → Diphosphate + Thiamin monophosphate | cytosol | 2.5.1.3 | k141_324_14 or k141_442_419 | -
Thiamine-phosphate kinase | ATP + Thiamin monophosphate → ADP + Thiamine diphosphate | cytosol | 2.7.4.16 | k141_107_74 or k141_107_80 | -
Thiamin pyrophosphatase | H2O + Thiamine diphosphate → H+ + Phosphate + Thiamin monophosphate | cytosol | 3.6.1.-, 3.6.1.15 | k141_441_62 or k141_605_58 | -
8-amino-7-oxononanoate synthase | L-Alanine + H+ + Pimeloyl-CoA ⇌ 8-Amino-7-oxononanoate + CO2 + CoA | cytosol | 2.3.1.47 | k141_374_64 or k141_442_599 or k141_605_99 | -
Adenosylmethionine-8-amino-7-oxononanoate transaminase | 8-Amino-7-oxononanoate + S-Adenosyl-L-methionine ⇌ S-Adenosyl-4-methylthio-2-oxobutanoate + 7,8-Diaminononanoate | cytosol | 2.6.1.62 | k141_442_601 | -
Dethiobiotin synthase | ATP + CO2 + 7,8-Diaminononanoate → ADP + Dethiobiotin + 3 H+ + Phosphate | cytosol | 6.3.3.3 | k141_31_116 or k141_442_597 | -
Biotin synthase (ala-L producing) | L-Cysteine + Dethiobiotin ⇌ L-Alanine + Biotin + 2 H+ | cytosol | - | k141_442_600 | -
Biotin synthase | Dethiobiotin + 2 Sulfur ⇌ Biotin + Hydrogen sulfide | cytosol | 2.8.1.6 | k141_442_600 | -
Biotin synthase | S-Adenosyl-L-methionine + Dethiobiotin + Sulfur → Biotin + 5'-Deoxyadenosine + H+ + L-Methionine | cytosol | 2.8.1.6 | k141_442_600 | -
DTBTST | 2 S-Adenosyl-L-methionine + Dethiobiotin + Sulfur → Biotin + 2 5'-Deoxyadenosine + 2 L-Methionine | cytosol | - | k141_442_600 | -
2-succinyl-5-enolpyruvyl-6-hydroxy-3-cyclohexene-1-carboxylate synthase | 2-Oxoglutarate + H+ + Isochorismate → 2-succinyl-5-enolpyruvyl-6-hydroxy-3-cyclohexene-1-carboxylate + CO2 | cytosol | 2.2.1.9 | k141_441_425 | -
2-succinyl-6-hydroxy-2,4-cyclohexadiene 1-carboxylate synthase | 2-succinyl-5-enolpyruvyl-6-hydroxy-3-cyclohexene-1-carboxylate → 2-Succinyl-6-hydroxy-2,4-cyclohexadiene-1-carboxylate + Pyruvate | cytosol | 4.2.99.20 | k141_441_424 or k141_441_425 | -
4-Hydroxy-L-threonine synthase | H2O + O-Phospho-4-hydroxy-L-threonine → 4-Hydroxy-L-threonine + Phosphate | cytosol | 4.2.3.1 | k141_251_157 | -
4-Hydroxy-L-threonine kinase | 4-Hydroxy-L-threonine + ATP → ADP + H+ + O-Phospho-4-hydroxy-L-threonine | cytosol | 2.7.1 | k141_251_156 | -
4-amino-4-deoxychorismate synthase | Chorismate + L-Glutamine → 4-amino-4-deoxychorismate + L-Glutamate | cytosol | 2.6.1.85 | k141_335_162 or k141_442_108 or (k141_335_162 and k141_442_108) | -
4-aminobenzoate synthase | 4-amino-4-deoxychorismate → 4-Aminobenzoate + H+ + Pyruvate | cytosol | 4.1.3.38 | k141_335_162 or k141_441_100 or k141_441_99 or k141_442_108 or k141_751_263 | -
Adenosyl cobinamide kinase | Adenosyl cobinamide + ATP → Adenosyl cobinamide phosphate + ADP + H+ | cytosol | 2.7.1.156 | k141_441_90 or k141_442_286 | -
4-amino-2-methyl-5-phosphomethylpyrimidine synthetase | 5-amino-1-(5-phospho-D-ribosyl)imidazole + H2O + NAD+ → 4-Amino-2-methyl-5-phosphomethylpyrimidine + 2 Formate + 3 H+ + NADH | cytosol | - | k141_324_15 | -
Phosphomethylpyrimidine kinase | 4-Amino-2-methyl-5-phosphomethylpyrimidine + ATP → 2-Methyl-4-amino-5-hydroxymethylpyrimidine diphosphate + ADP | cytosol | 2.7.4.7 | k141_442_419 | -
2-Methyl-4-amino-5-hydroxymethylpyrimidine diphosphatase | 2-Methyl-4-amino-5-hydroxymethylpyrimidine diphosphate + H2O → 4-Amino-2-methyl-5-phosphomethylpyrimidine + H+ + Phosphate | cytosol | - | k141_107_51 or k141_441_62 | -
Aspartate 1-decarboxylase | L-Aspartate + H+ → Beta-Alanine + CO2 | cytosol | 4.1.1.11, 4.1.1.15 | k141_251_278 or k141_31_189 | -
Pantothenate synthase | Beta-Alanine + ATP + (R)-Pantoate → AMP + H+ + (R)-Pantothenate + Diphosphate | cytosol | 6.3.2.1 | k141_251_280 | -
Pantothenate kinase | ATP + (R)-Pantothenate → D-4'-Phosphopantothenate + ADP + H+ | cytosol | 2.7.1.33 | k141_526_2 | -
Phosphopantothenate-cysteine ligase | D-4'-Phosphopantothenate + CTP + L-Cysteine → N-((R)-4-Phosphopantothenoyl)-L-cysteine + CMP + H+ + Diphosphate | cytosol | 6.3.2.5 | k141_374_83 | -
Phosphopantothenoylcysteine decarboxylase | N-((R)-4-Phosphopantothenoyl)-L-cysteine + H+ → CO2 + Pantetheine 4'-phosphate | cytosol | 4.1.1.36 | k141_374_83 | -
Pantetheine-phosphate adenylyltransferase | ATP + H+ + Pantetheine 4'-phosphate → Dephospho-CoA + Diphosphate | cytosol | 2.7.7.3 | k141_374_78 | -
Dephospho-CoA kinase | ATP + Dephospho-CoA → ADP + CoA + H+ | cytosol | 2.7.1.24 | k141_251_251 | -
L-aspartate oxidase | L-Aspartate + Ubiquinone-8 → H+ + Iminoaspartate + Ubiquinol-8 | cytosol | - | k141_510_14 | -
L-aspartate oxidase | L-Aspartate + Fumarate → H+ + Iminoaspartate + Succinate | cytosol | 1.5.99 | k141_510_14 | -
L-aspartate oxidase | L-Aspartate + O2 → Hydrogen peroxide + H+ + Iminoaspartate | cytosol | 1.4.3.16 | k141_510_14 | -
6-carboxyhexanoate-CoA ligase | ATP + CoA + Pimelate → AMP + Pimeloyl-CoA + Diphosphate | cytosol | 6.2.1.14 | - | -
Chorismate pyruvate lyase | Chorismate → 4-Hydroxybenzoate + Pyruvate | cytosol | 4.1.3.40 | k141_441_100 or k141_751_263 | -
Cob I yrinate a c diamide adenosyltransferase 1 | ATP + Cob-I-yrinate-a-c-diamide + H+ ⇌ Adenosyl-cobyrinate-a-c-diamide + Inorganic triphosphate | cytosol | - | k141_440_156 or k141_570_3 | -
Cob I yrinate a c diamide adenosyltransferase 2 | ATP + Cob-I-yrinate-a-c-diamide + H2O → Adenosyl-cobyrinate-a-c-diamide + Phosphate + Diphosphate | cytosol | - | k141_510_135 | -
3,4-Dihydroxy-2-butanone-4-phosphate synthase | D-Ribulose 5-phosphate → 3,4-dihydroxy-2-butanone 4-phosphate + Formate | cytosol | 4.1.99.12 | k141_440_146 or k141_605_155 | -
Riboflavin synthase | 4-(1-D-Ribitylamino)-5-aminouracil + 3,4-dihydroxy-2-butanone 4-phosphate → 6,7-Dimethyl-8-(1-D-ribityl)lumazine + 2 H2O + Phosphate | cytosol | 2.5.1.78, 2.5.1.9 | k141_107_82 or k141_31_44 or (k141_107_82 and k141_31_44) | -
Riboflavin synthase | 2 6,7-Dimethyl-8-(1-D-ribityl)lumazine → 4-(1-D-Ribitylamino)-5-aminouracil + Riboflavin C17H20N4O6 | cytosol | 2.5.1.9 | k141_107_82 or k141_31_44 or (k141_107_82 and k141_31_44) | -
Flavin reductase | H+ + NADPH + Riboflavin C17H20N4O6 → NADP+ + Reduced riboflavin | cytosol | 1.5.1.30, 1.5.1.41 | k141_464_7 or (k141_656_58 and k141_656_59) | -
Flavin reductase (NAD) | H+ + NADH + Riboflavin C17H20N4O6 → NAD+ + Reduced riboflavin | cytosol | 1.5.1.36, 1.5.1.41 | k141_464_7 | -
Riboflavin kinase | ATP + Riboflavin C17H20N4O6 → ADP + FMN C17H19N4O9P + H+ | cytosol | 2.7.1.26 | k141_251_176 | -
FMN adenylyltransferase | ATP + FMN C17H19N4O9P + H+ → FAD + Diphosphate | cytosol | 2.7.7.2 | k141_251_176 | -
FMN reductase | FMN C17H19N4O9P + H+ + NADH → Reduced FMN + NAD+ | cytosol | 1.5.1.-, 1.5.1.36, 1.5.1.39, 1.5.1.41, 1.5.1.42 | k141_441_243 or k141_464_7 or k141_710_74 | -
FMN reductase | FMN C17H19N4O9P + H+ + NADPH → Reduced FMN + NADP+ | cytosol | 1.5.1.-, 1.5.1.38, 1.5.1.39 | k141_441_243 or k141_464_7 or (k141_656_58 and k141_656_59) | -
2 3 dihydroxybenzoylserine hydrolase | 2,3-dihydroxybenzoylserine + H2O → 2,3-Dihydroxybenzoate + L-Serine | cytosol | - | - | -
2,3-dihydro-2,3-dihydroxybenzoate dehydrogenase | 2,3-Dihydro-2,3-dihydroxybenzoate + NAD+ ⇌ 2,3-Dihydroxybenzoate + H+ + NADH | cytosol | 1.3.1.28 | k141_441_103 or k141_521_63 | -
2,3-dihydroxybenzoate adenylate synthase | 2,3-Dihydroxybenzoate + ATP + H+ → (2,3-Dihydroxybenzoyl)adenylate + Diphosphate | cytosol | 2.7.7.58 | k141_521_61 | -
Enterochelin synthase | 3 (2,3-Dihydroxybenzoyl)adenylate + 3 L-seryl-AMP → 6 AMP + Enterochelin + 10 H+ | cytosol | - | k141_521_49 | -
(L-seryl)adenylate synthase | ATP + H+ + L-Serine ⇌ Diphosphate + L-seryl-AMP | cytosol | - | k141_521_53 | -
Dihydromonapterin reductase | Dihydromonapterin + H+ + NADPH → NADP+ + Tetrahydromonapterin | cytosol | - | k141_31_103 | -
1-Deoxy-D-xylulose kinase | ATP + 1-deoxy-D-xylulose → ADP + 1-deoxy-D-xylulose 5-phosphate + H+ | cytosol | 2.7.1 | k141_374_7 | -
Erythrose 4-phosphate dehydrogenase | D-Erythrose 4-phosphate + H2O + NAD+ ⇌ 4-Phospho-D-erythronate + 2 H+ + NADH | cytosol | 1.2.1.72 | k141_442_76 or k141_605_28 | -
Erythronate 4-phosphate (4per) dehydrogenase | 4-Phospho-D-erythronate + NAD+ ⇌ H+ + NADH + 2-Oxo-3-hydroxy-4-phosphobutanoate | cytosol | 1.1.1.290 | k141_441_477 or k141_605_14 | -
FAD reductase | FAD + H+ + NADH → FADH2 + NAD+ | cytosol | 1.5.1.36, 1.5.1.37, 1.5.1.45 | k141_464_7 | -
FAD reductase | FAD + H+ + NADPH → FADH2 + NADP+ | cytosol | 1.5.1.30, 1.5.1.45 | k141_656_58 and k141_656_59 | -
GDP diphosphokinase | ATP + GDP → AMP + H+ + Guanosine 3',5'-bis(diphosphate) | cytosol | 2.7.6.5 | k141_374_94 or k141_656_38 | -
Guanosine-3',5'-bis(diphosphate) 3'-diphosphatase | H2O + Guanosine 3',5'-bis(diphosphate) → GDP + Diphosphate | cytosol | 3.1.7.2 | k141_374_94 or k141_656_41 | -
Glutathione hydralase (periplasmic) | Reduced glutathione + H2O → Cys Gly + L-Glutamate | periplasm | 3.4.19.13 | k141_335_74 | -
GTP cyclohydrolase I | GTP + H2O → 2-Amino-4-hydroxy-6-(erythro-1,2,3-trihydroxypropyl)dihydropteridine triphosphate + Formate + H+ | cytosol | 3.5.4.16 | k141_251_289 or k141_441_318 | -
Dihydroneopterin triphosphate pyrophosphatase | 2-Amino-4-hydroxy-6-(erythro-1,2,3-trihydroxypropyl)dihydropteridine triphosphate + H2O → Dihydroneopterin monophosphate + H+ + Diphosphate | cytosol | 3.6.1.67 | k141_107_13 or k141_251_248 or k141_442_178 or k141_442_55 or k141_464_27 or k141_536_80 | -
Dihydroneopterin monophosphate dephosphorylase | Dihydroneopterin monophosphate + H2O → Dihydroneopterin + Phosphate | cytosol | 3.6.1.- | k141_107_113 or k141_107_13 or k141_442_178 or k141_464_27 or k141_536_80 | -
Dihydroneopterin aldolase reversible | Dihydroneopterin ⇌ 6-hydroxymethyl dihydropterin + Glycolaldehyde | cytosol | 4.1.2.25 | k141_605_170 or k141_757_24 | -
6-hydroxymethyl-dihydropterin pyrophosphokinase | 6-hydroxymethyl dihydropterin + ATP → 6-hydroxymethyl-dihydropterin pyrophosphate + AMP + H+ | cytosol | 2.7.6.3 | k141_251_289 or k141_605_286 | -
GTP cyclohydrolase II (25drapp) | GTP + 3 H2O → 2,5-Diamino-6-(ribosylamino)-4-(3H)-pyrimidinone 5'-phosphate + Formate + 2 H+ + Diphosphate | cytosol | 3.5.4.25 | k141_440_146 or k141_605_155 | -
Diaminohydroxyphosphoribosylaminopryrimidine deaminase (25drapp) | 2,5-Diamino-6-(ribosylamino)-4-(3H)-pyrimidinone 5'-phosphate + H2O + H+ → 5-Amino-6-(5'-phosphoribosylamino)uracil + Ammonium | cytosol | 3.5.4.26 | k141_107_83 | -
5-amino-6-(5-phosphoribosylamino)uracil reductase | 5-Amino-6-(5'-phosphoribosylamino)uracil + H+ + NADPH → 5-Amino-6-(5'-phosphoribitylamino)uracil + NADP+ | cytosol | 1.1.1.193 | k141_107_83 | -
Pyrimidine phosphatase | 5-Amino-6-(5'-phosphoribitylamino)uracil + H2O → 4-(1-D-Ribitylamino)-5-aminouracil + Phosphate | cytosol | 3.1.3.-, 3.1.3.104 | k141_107_82 or k141_442_528 or k141_464_38 or k141_751_319 | -
GTP diphosphokinase | ATP + GTP → AMP + Guanosine 3'-diphosphate 5'-triphosphate + H+ | cytosol | 2.7.6.5 | k141_374_94 or k141_656_38 | -
Guanosine 3'-diphosphate 5'-triphosphate 3'-diphosphatase | Guanosine 3'-diphosphate 5'-triphosphate + H2O → GTP + Diphosphate | cytosol | 3.1.7.2 | k141_374_94 or k141_656_41 | -
Guanosine-5'-triphosphate,3'-diphosphate diphosphatase | Guanosine 3'-diphosphate 5'-triphosphate + H2O → H+ + Phosphate + Guanosine 3',5'-bis(diphosphate) | cytosol | 3.6.1.11, 3.6.1.40 | k141_464_70 or k141_510_87 | -
Hydroxyethylthiazole kinase | 4-Methyl-5-(2-hydroxyethyl)-thiazole + ATP → 4-Methyl-5-(2-phosphoethyl)-thiazole + ADP + H+ | cytosol | 2.7.1.50 | k141_107_73 or k141_442_420 | -
Hydroxymethylpyrimidine kinase (ATP) | 4-Amino-5-hydroxymethyl-2-methylpyrimidine + ATP → 4-Amino-2-methyl-5-phosphomethylpyrimidine + ADP + H+ | cytosol | 2.7.1.49 | k141_31_71 or k141_442_419 or k141_510_166 or k141_510_171 | -
Isochorismate synthase | Chorismate ⇌ Isochorismate | cytosol | 5.4.4.2 | k141_441_426 or k141_521_60 | -
Isochorismatase | H2O + Isochorismate → 2,3-Dihydro-2,3-dihydroxybenzoate + Pyruvate | cytosol | 3.3.2.1 | k141_521_62 | -
Lipoate-ATP adenylate transferase | ATP + Lipoate + H+ → Lipoyl-AMP + Diphosphate | cytosol | 2.7.7.63, 6.3.1.20 | k141_251_138 | -
Lipoyl-adenylate protein ligase | Lipoyl-AMP → AMP + Lipoate (protein bound) | cytosol | - | k141_251_138 | -
L threonine kinase | ATP + L-Threonine → ADP + H+ + L-Threonine O-3-phosphate | cytosol | 2.7.1.177 | k141_251_140 | -
L threonine phosphate decarboxylase | H+ + L-Threonine O-3-phosphate → D-1-Aminopropan-2-ol O-phosphate + CO2 | cytosol | 4.1.1.81 | k141_442_301 | -
3-methyl-2-oxobutanoate hydroxymethyltransferase | 3-Methyl-2-oxobutanoate + H2O + 5,10-Methylenetetrahydrofolate → 2-Dehydropantoate + 5,6,7,8-Tetrahydrofolate | cytosol | 2.1.2.11 | k141_251_281 | -
2-dehydropantoate 2-reductase | 2-Dehydropantoate + H+ + NADPH → NADP+ + (R)-Pantoate | cytosol | 1.1.1.169 | k141_107_72 or k141_464_74 | -
NAD diphosphatase | H2O + NAD+ → AMP + 2 H+ + NMN | cytosol | 3.6.1.22, 3.6.1.9 | k141_324_17 or k141_510_173 | -
Nicotinamide-nucleotide adenylyltransferase | ATP + H+ + NMN → NAD+ + Diphosphate | cytosol | 2.7.7.1, 2.7.7.18 | k141_251_142 or k141_521_106 | -
Nicotinamide-nucleotide amidase | H2O + NMN → Ammonium + Nicotinate D-ribonucleotide | cytosol | 3.5.1.42 | k141_656_127 | -
NMN nucleosidase | H2O + NMN → H+ + Nicotinamide + Alpha-D-Ribose 5-phosphate | cytosol | 3.2.2.14 | k141_521_118 | -
Nicotinamidase | H2O + Nicotinamide → Nicotinate + Ammonium | cytosol | 3.5.1.19 | k141_441_171 or k141_442_65 | -
Nicotinic acid mononucleotide pyrophosphorylase | ATP + H2O + Nicotinate + 5-Phospho-alpha-D-ribose 1-diphosphate → ADP + Nicotinate D-ribonucleotide + Phosphate + Diphosphate | cytosol | 6.3.4.21 | k141_441_249 | -
NAD kinase | ATP + NAD+ → ADP + H+ + NADP+ | cytosol | 2.7.1.23 | k141_656_176 | -
NAD nucleosidase | H2O + NAD+ → ADPribose + H+ + Nicotinamide | cytosol | 3.2.2.5, 3.2.2.6, 3.5.1.- | - | -
NAD synthase (nh3) | ATP + Deamino-NAD+ + Ammonium → AMP + H+ + NAD+ + Diphosphate | cytosol | 6.3.1.5, 6.3.5.1 | k141_442_36 | -
Nmn hydrolysis | H2O + NMN → Phosphate + N Ribosylnicotinamide | extracellular space | 3.1.3.-, 3.1.3.5 | k141_656_57 | -
Pyridoxamine kinase | ATP + Pyridoxamine → ADP + H+ + Pyridoxamine 5'-phosphate | cytosol | 2.7.1.35 | k141_31_71 or k141_510_166 | -
Ribosylnicotinamide kinase | ATP + N Ribosylnicotinamide → ADP + H+ + NMN | cytosol | 2.7.1.22 | k141_251_142 | -
Thiamine kinase | ATP + Thiamin → ADP + H+ + Thiamin monophosphate | cytosol | 2.7.1.89 | k141_441_90 | -
Tyrosine lyase | S-Adenosyl-L-methionine + NADPH + L-Tyrosine → P-Cresol + 5'-Deoxyadenosine + Dehydroglycine + H+ + L-Methionine + NADP+ | cytosol | 4.1.99.19 | k141_324_11 | -
Fe(III) reduction | FADH2 + 2 Iron (Fe3+) → FAD + 2 Fe2+ + 2 H+ | cytosol | - | k141_464_7 | -
Iron-sulfur cluster repair | [3Fe-4S] damaged iron-sulfur cluster + Fe2+ → [4Fe-4S] iron-sulfur cluster | cytosol | - | k141_751_72 | -
Iron-sulfur cluster damage (peroxide, spontaneous) | 2 [4Fe-4S] iron-sulfur cluster + Hydrogen peroxide + 2 H+ → 2 [3Fe-4S] damaged iron-sulfur cluster + 2 Iron (Fe3+) + 2 H2O | cytosol | - | none (spontaneous) | -

Genes: k141_107_51, k141_441_62, k141_440_84, k141_440_85, k141_251_156, k141_251_157, k141_251_306, k141_335_162, k141_441_100, k141_441_99, k141_442_108, k141_751_263, k141_441_90, k141_442_286, k141_442_461, k141_510_37, k141_442_601, k141_464_16, k141_324_15, k141_374_64, k141_442_599, k141_605_99, k141_107_83, k141_251_278, k141_31_189, k141_510_14, k141_442_600, k141_441_9, k141_440_156, k141_570_3, k141_510_135, k141_510_149, k141_605_59, k141_710_12, k141_440_146, k141_605_155, k141_31_116, k141_442_597, k141_441_103, k141_521_63, k141_521_61, k141_251_200, k141_31_103, k141_510_159, k141_536_83, k141_605_286, k141_441_472, k141_751_262, k141_441_468, k141_710_80, k141_441_423, k141_31_22, k141_469_33, k141_605_170, k141_757_24, k141_107_76, k141_605_296, k141_251_180, k141_441_269, k141_107_113, k141_107_13, k141_442_178, k141_464_27, k141_536_80, k141_251_248, k141_442_55, k141_251_251, k141_107_72, k141_464_74, k141_251_318, k141_107_77, k141_374_7, k141_442_76, k141_605_28, k141_521_49, k141_464_7, k141_656_58, k141_656_59, k141_107_133, k141_107_23, k141_441_164, k141_510_154, k141_751_72, k141_251_176, k141_441_243, k141_710_74, k141_251_301, k141_374_94, k141_656_38, k141_656_41, k141_656_134, k141_441_7, k141_441_539, k141_521_137, k141_251_319, k141_335_22, k141_374_57, k141_757_7, k141_31_53, k141_335_74, k141_605_51, k141_251_289, k141_441_318, k141_464_70, k141_510_87, k141_107_69, k141_107_73, k141_442_420, k141_464_47, k141_31_71, k141_442_419, k141_510_166, k141_510_171, k141_441_426, k141_521_60, k141_521_62, k141_374_52, k141_536_10, k141_251_138, k141_251_140, k141_510_73, k141_656_78, k141_656_77, k141_251_281, k141_324_17, k141_510_173, k141_656_176, k141_442_36, k141_441_249, k141_251_142, k141_521_106, k141_656_127, k141_521_118, k141_656_57, k141_441_171, k141_442_65, k141_251_256, k141_440_58, k141_441_273, k141_464_8, k141_464_14, k141_605_8, k141_441_425, k141_251_280, k141_31_69, k141_251_204, k141_510_24, k141_442_609, k141_441_477, k141_605_14, k141_107_82, k141_442_528, k141_464_38, k141_751_319, k141_526_2, k141_107_124, k141_374_83, k141_441_5, k141_464_1, k141_374_78, k141_464_23, k141_521_131, k141_442_625, k141_31_44, k141_521_53, k141_107_134, k141_441_319, k141_441_424, k141_335_154, k141_251_189, k141_441_421, k141_441_422, k141_605_58, k141_442_301, k141_107_80, k141_31_28, k141_324_11, k141_442_546, k141_510_58, k141_107_74, k141_324_13, k141_324_10, k141_324_12, k141_324_14, k141_464_49, k141_464_48, k141_324_18